One subsystem of iCre1355_auto (pramotec/GSMN_chlamy), a genome-scale metabolic model of Chlamydomonas reinhardtii: 348 reactions and 65 genes (part 3 of 4).

174. phospholipid: diacylglycerol acyltransferase (16:0)
   1-(11Z)-octadecenoyl,2-hexadecanoyl-sn-glycerol 3-phosphate + 1,2-Diacyl-sn-glycerol (1,2-di-(9Z)-octadecenoyl, 18:1(9Z)/18:1(9Z)) -> 1-octadec-11-enoyl-sn-glycerol 3-phosphate + Triacylglycerol (18:1(9Z)/18:1(9Z)/16:0)  (cytosol)
   Genes: Cre02.g106400.t1.1

175. phospholipid: diacylglycerol acyltransferase (16:0)
   1-(9Z)-octadecenoyl,2-hexadecanoyl-sn-glycerol 3-phosphate + 1,2-Diacyl-sn-glycerol (1,2-di-(9Z)-octadecenoyl, 18:1(9Z)/18:1(9Z)) -> 1-octadec-9-enoyl-sn-glycerol 3-phosphate + Triacylglycerol (18:1(9Z)/18:1(9Z)/16:0)  (cytosol)
   Genes: Cre02.g106400.t1.1

176. phospholipid: diacylglycerol acyltransferase (18:1(11Z))
   1-hexadecanoyl,2-(11Z)-octadecenoyl-sn-glycerol 3-phosphate + 1,2-Diacyl-sn-glycerol (1,2-di-(9Z)-octadecenoyl, 18:1(9Z)/18:1(9Z)) -> 1-hexadecanoyl-sn-glycerol 3-phosphate + Triacylglycerol (18:1(9Z)/18:1(9Z)/18:1(11Z))  (cytosol)
   Genes: Cre02.g106400.t1.1

177. 1-hexadecanoyl-sn-glycerol 3-phosphate O-acyltransferase ((9Z)-C18:1) (CoA substrate)
   1-hexadecanoyl-sn-glycerol 3-phosphate + (9Z)-octadecenoyl-coa -> CoA + 1-hexadecanoyl,2-(9Z)-octadecenoyl-sn-glycerol 3-phosphate  (cytosol)
   Genes: Cre09.g398289.t1.1

178. phosphatidate phosphatase (16:0/18:1(9Z))
   1-hexadecanoyl,2-(9Z)-octadecenoyl-sn-glycerol 3-phosphate + H2O -> 1,2-Diacyl-sn-glycerol (1-hexadecanoyl,2-(9Z)-octadecenoyl, 16:0/18:1(9Z)) + Phosphate  (cytosol)

179. diacylglycerol kinase (16:0/18:1(9Z))
   ATP + 1,2-Diacyl-sn-glycerol (1-hexadecanoyl,2-(9Z)-octadecenoyl, 16:0/18:1(9Z)) -> ADP + 1-hexadecanoyl,2-(9Z)-octadecenoyl-sn-glycerol 3-phosphate + H+  (cytosol)
   Genes: Cre07.g312400.t1.1 or Cre07.g325550.t1.1

180. phospholipid: diacylglycerol acyltransferase (18:1(9Z))
   1-hexadecanoyl,2-(9Z)-octadecenoyl-sn-glycerol 3-phosphate + 1,2-Diacyl-sn-glycerol (1-hexadecanoyl,2-(11Z)-octadecenoyl, 16:0/18:1(11Z)) -> 1-hexadecanoyl-sn-glycerol 3-phosphate + Triacylglycerol (16:0/18:1(11Z)/18:1(9Z))  (cytosol)
   Genes: Cre02.g106400.t1.1

181. phospholipid: diacylglycerol acyltransferase (18:1(9Z))
   1-hexadecanoyl,2-(9Z)-octadecenoyl-sn-glycerol 3-phosphate + 1,2-Diacyl-sn-glycerol (1-hexadecanoyl,2-(9Z)-octadecenoyl, 16:0/18:1(9Z)) -> 1-hexadecanoyl-sn-glycerol 3-phosphate + Triacylglycerol (16:0/18:1(9Z)/18:1(9Z))  (cytosol)
   Genes: Cre02.g106400.t1.1

182. phospholipid: diacylglycerol acyltransferase (18:1(9Z))
   1-hexadecanoyl,2-(9Z)-octadecenoyl-sn-glycerol 3-phosphate + 1,2-Diacyl-sn-glycerol (1-octadecanoyl,2-(9Z)-octadecenoyl, 18:0/18:1(9Z)) -> 1-hexadecanoyl-sn-glycerol 3-phosphate + Triacylglycerol (18:0/18:1(9Z)/18:1(9Z))  (cytosol)
   Genes: Cre02.g106400.t1.1

183. phospholipid: diacylglycerol acyltransferase (18:1(9Z))
   1-hexadecanoyl,2-(9Z)-octadecenoyl-sn-glycerol 3-phosphate + 1,2-Diacyl-sn-glycerol (1,2-di-(11Z)-octadecenoyl, 18:1(11Z)/18:1(11Z)) -> 1-hexadecanoyl-sn-glycerol 3-phosphate + Triacylglycerol (18:1(11Z)/18:1(11Z)/18:1(9Z))  (cytosol)
   Genes: Cre02.g106400.t1.1

184. phospholipid: diacylglycerol acyltransferase (18:1(9Z))
   1-hexadecanoyl,2-(9Z)-octadecenoyl-sn-glycerol 3-phosphate + 1,2-Diacyl-sn-glycerol (1-(11Z)-octadecenoyl,2-(9Z)-octadecenoyl, 18:1(11Z)/18:1(9Z)) -> 1-hexadecanoyl-sn-glycerol 3-phosphate + Triacylglycerol (18:1(11Z)/18:1(9Z)/18:1(9Z))  (cytosol)
   Genes: Cre02.g106400.t1.1

185. phospholipid: diacylglycerol acyltransferase (18:1(9Z))
   1-hexadecanoyl,2-(9Z)-octadecenoyl-sn-glycerol 3-phosphate + 1,2-Diacyl-sn-glycerol (1-(9Z)-octadecenoyl,2-(11Z)-octadecenoyl, 18:1(9Z)/18:1(11Z)) -> 1-hexadecanoyl-sn-glycerol 3-phosphate + Triacylglycerol (18:1(9Z)/18:1(11Z)/18:1(9Z))  (cytosol)
   Genes: Cre02.g106400.t1.1

186. phospholipid: diacylglycerol acyltransferase (18:1(9Z))
   1-hexadecanoyl,2-(9Z)-octadecenoyl-sn-glycerol 3-phosphate + 1,2-Diacyl-sn-glycerol (1,2-di-(9Z)-octadecenoyl, 18:1(9Z)/18:1(9Z)) -> 1-hexadecanoyl-sn-glycerol 3-phosphate + Triacylglycerol (18:1(9Z)/18:1(9Z)/18:1(9Z))  (cytosol)
   Genes: Cre02.g106400.t1.1

187. phospholipid: diacylglycerol acyltransferase (16:0)
   1-(11Z)-octadecenoyl,2-hexadecanoyl-sn-glycerol 3-phosphate + 1,2-Diacyl-sn-glycerol (1-hexadecanoyl,2-(9Z)-octadecenoyl, 16:0/18:1(9Z)) -> 1-octadec-11-enoyl-sn-glycerol 3-phosphate + Triacylglycerol (16:0/18:1(9Z)/16:0)  (cytosol)
   Genes: Cre02.g106400.t1.1

188. phospholipid: diacylglycerol acyltransferase (16:0)
   1-(9Z)-octadecenoyl,2-hexadecanoyl-sn-glycerol 3-phosphate + 1,2-Diacyl-sn-glycerol (1-hexadecanoyl,2-(9Z)-octadecenoyl, 16:0/18:1(9Z)) -> 1-octadec-9-enoyl-sn-glycerol 3-phosphate + Triacylglycerol (16:0/18:1(9Z)/16:0)  (cytosol)
   Genes: Cre02.g106400.t1.1

189. phospholipid: diacylglycerol acyltransferase (18:1(11Z))
   1-hexadecanoyl,2-(11Z)-octadecenoyl-sn-glycerol 3-phosphate + 1,2-Diacyl-sn-glycerol (1-hexadecanoyl,2-(9Z)-octadecenoyl, 16:0/18:1(9Z)) -> 1-hexadecanoyl-sn-glycerol 3-phosphate + Triacylglycerol (16:0/18:1(9Z)/18:1(11Z))  (cytosol)
   Genes: Cre02.g106400.t1.1

190. phospholipid: diacylglycerol acyltransferase (18:1(11Z))
   1-(11Z)-octadecenoyl,2-(11Z)-octadecenoyl-sn-glycerol 3-phosphate + 1,2-Diacyl-sn-glycerol (1-hexadecanoyl,2-(9Z)-octadecenoyl, 16:0/18:1(9Z)) -> 1-octadec-11-enoyl-sn-glycerol 3-phosphate + Triacylglycerol (16:0/18:1(9Z)/18:1(11Z))  (cytosol)
   Genes: Cre02.g106400.t1.1

191. phospholipid: diacylglycerol acyltransferase (18:1(11Z))
   1-(9Z)-octadecenoyl,2-(11Z)-octadecenoyl-sn-glycerol 3-phosphate + 1,2-Diacyl-sn-glycerol (1-hexadecanoyl,2-(9Z)-octadecenoyl, 16:0/18:1(9Z)) -> 1-octadec-9-enoyl-sn-glycerol 3-phosphate + Triacylglycerol (16:0/18:1(9Z)/18:1(11Z))  (cytosol)
   Genes: Cre02.g106400.t1.1

192. phospholipid: diacylglycerol acyltransferase (18:1(9Z))
   1-octadecanoyl,2-(9Z)-octadecenoyl-sn-glycerol 3-phosphate + 1,2-Diacyl-sn-glycerol (1-hexadecanoyl,2-(9Z)-octadecenoyl, 16:0/18:1(9Z)) -> 1-octadecanoyl-sn-glycerol 3-phosphate + Triacylglycerol (16:0/18:1(9Z)/18:1(9Z))  (cytosol)
   Genes: Cre02.g106400.t1.1

193. 1-octadecanoyl-sn-glycerol 3-phosphate O-acyltransferase ((9Z)-C18:1) (CoA substrate)
   1-octadecanoyl-sn-glycerol 3-phosphate + (9Z)-octadecenoyl-coa -> CoA + 1-octadecanoyl,2-(9Z)-octadecenoyl-sn-glycerol 3-phosphate  (cytosol)
   Genes: Cre09.g398289.t1.1

194. phosphatidate phosphatase (18:0/18:1(9Z))
   1-octadecanoyl,2-(9Z)-octadecenoyl-sn-glycerol 3-phosphate + H2O -> 1,2-Diacyl-sn-glycerol (1-octadecanoyl,2-(9Z)-octadecenoyl, 18:0/18:1(9Z)) + Phosphate  (cytosol)

195. diacylglycerol kinase (18:0/18:1(9Z))
   ATP + 1,2-Diacyl-sn-glycerol (1-octadecanoyl,2-(9Z)-octadecenoyl, 18:0/18:1(9Z)) -> ADP + 1-octadecanoyl,2-(9Z)-octadecenoyl-sn-glycerol 3-phosphate + H+  (cytosol)
   Genes: Cre07.g312400.t1.1 or Cre07.g325550.t1.1

196. phospholipid: diacylglycerol acyltransferase (18:1(9Z))
   1-octadecanoyl,2-(9Z)-octadecenoyl-sn-glycerol 3-phosphate + 1,2-Diacyl-sn-glycerol (1-hexadecanoyl,2-(11Z)-octadecenoyl, 16:0/18:1(11Z)) -> 1-octadecanoyl-sn-glycerol 3-phosphate + Triacylglycerol (16:0/18:1(11Z)/18:1(9Z))  (cytosol)
   Genes: Cre02.g106400.t1.1

197. phospholipid: diacylglycerol acyltransferase (18:1(9Z))
   1-octadecanoyl,2-(9Z)-octadecenoyl-sn-glycerol 3-phosphate + 1,2-Diacyl-sn-glycerol (1-octadecanoyl,2-(9Z)-octadecenoyl, 18:0/18:1(9Z)) -> 1-octadecanoyl-sn-glycerol 3-phosphate + Triacylglycerol (18:0/18:1(9Z)/18:1(9Z))  (cytosol)
   Genes: Cre02.g106400.t1.1

198. phospholipid: diacylglycerol acyltransferase (18:1(9Z))
   1-octadecanoyl,2-(9Z)-octadecenoyl-sn-glycerol 3-phosphate + 1,2-Diacyl-sn-glycerol (1,2-di-(11Z)-octadecenoyl, 18:1(11Z)/18:1(11Z)) -> 1-octadecanoyl-sn-glycerol 3-phosphate + Triacylglycerol (18:1(11Z)/18:1(11Z)/18:1(9Z))  (cytosol)
   Genes: Cre02.g106400.t1.1

199. phospholipid: diacylglycerol acyltransferase (18:1(9Z))
   1-octadecanoyl,2-(9Z)-octadecenoyl-sn-glycerol 3-phosphate + 1,2-Diacyl-sn-glycerol (1-(11Z)-octadecenoyl,2-(9Z)-octadecenoyl, 18:1(11Z)/18:1(9Z)) -> 1-octadecanoyl-sn-glycerol 3-phosphate + Triacylglycerol (18:1(11Z)/18:1(9Z)/18:1(9Z))  (cytosol)
   Genes: Cre02.g106400.t1.1

200. phospholipid: diacylglycerol acyltransferase (18:1(9Z))
   1-octadecanoyl,2-(9Z)-octadecenoyl-sn-glycerol 3-phosphate + 1,2-Diacyl-sn-glycerol (1-(9Z)-octadecenoyl,2-(11Z)-octadecenoyl, 18:1(9Z)/18:1(11Z)) -> 1-octadecanoyl-sn-glycerol 3-phosphate + Triacylglycerol (18:1(9Z)/18:1(11Z)/18:1(9Z))  (cytosol)
   Genes: Cre02.g106400.t1.1

201. phospholipid: diacylglycerol acyltransferase (18:1(9Z))
   1-octadecanoyl,2-(9Z)-octadecenoyl-sn-glycerol 3-phosphate + 1,2-Diacyl-sn-glycerol (1,2-di-(9Z)-octadecenoyl, 18:1(9Z)/18:1(9Z)) -> 1-octadecanoyl-sn-glycerol 3-phosphate + Triacylglycerol (18:1(9Z)/18:1(9Z)/18:1(9Z))  (cytosol)
   Genes: Cre02.g106400.t1.1

202. phospholipid: diacylglycerol acyltransferase (16:0)
   1-(11Z)-octadecenoyl,2-hexadecanoyl-sn-glycerol 3-phosphate + 1,2-Diacyl-sn-glycerol (1-octadecanoyl,2-(9Z)-octadecenoyl, 18:0/18:1(9Z)) -> 1-octadec-11-enoyl-sn-glycerol 3-phosphate + Triacylglycerol (18:0/18:1(9Z)/16:0)  (cytosol)
   Genes: Cre02.g106400.t1.1

203. phospholipid: diacylglycerol acyltransferase (16:0)
   1-(9Z)-octadecenoyl,2-hexadecanoyl-sn-glycerol 3-phosphate + 1,2-Diacyl-sn-glycerol (1-octadecanoyl,2-(9Z)-octadecenoyl, 18:0/18:1(9Z)) -> 1-octadec-9-enoyl-sn-glycerol 3-phosphate + Triacylglycerol (18:0/18:1(9Z)/16:0)  (cytosol)
   Genes: Cre02.g106400.t1.1

204. phospholipid: diacylglycerol acyltransferase (18:1(11Z))
   1-hexadecanoyl,2-(11Z)-octadecenoyl-sn-glycerol 3-phosphate + 1,2-Diacyl-sn-glycerol (1-octadecanoyl,2-(9Z)-octadecenoyl, 18:0/18:1(9Z)) -> 1-hexadecanoyl-sn-glycerol 3-phosphate + Triacylglycerol (18:0/18:1(9Z)/18:1(11Z))  (cytosol)
   Genes: Cre02.g106400.t1.1

205. phospholipid: diacylglycerol acyltransferase (18:1(11Z))
   1-(11Z)-octadecenoyl,2-(11Z)-octadecenoyl-sn-glycerol 3-phosphate + 1,2-Diacyl-sn-glycerol (1-octadecanoyl,2-(9Z)-octadecenoyl, 18:0/18:1(9Z)) -> 1-octadec-11-enoyl-sn-glycerol 3-phosphate + Triacylglycerol (18:0/18:1(9Z)/18:1(11Z))  (cytosol)
   Genes: Cre02.g106400.t1.1

206. phospholipid: diacylglycerol acyltransferase (18:1(11Z))
   1-(9Z)-octadecenoyl,2-(11Z)-octadecenoyl-sn-glycerol 3-phosphate + 1,2-Diacyl-sn-glycerol (1-octadecanoyl,2-(9Z)-octadecenoyl, 18:0/18:1(9Z)) -> 1-octadec-9-enoyl-sn-glycerol 3-phosphate + Triacylglycerol (18:0/18:1(9Z)/18:1(11Z))  (cytosol)
   Genes: Cre02.g106400.t1.1

207. phospholipid: diacylglycerol acyltransferase (18:1(11Z))
   1-(11Z)-octadecenoyl,2-(11Z)-octadecenoyl-sn-glycerol 3-phosphate + 1,2-Diacyl-sn-glycerol (1,2-di-(9Z)-octadecenoyl, 18:1(9Z)/18:1(9Z)) -> 1-octadec-11-enoyl-sn-glycerol 3-phosphate + Triacylglycerol (18:1(9Z)/18:1(9Z)/18:1(11Z))  (cytosol)
   Genes: Cre02.g106400.t1.1

208. phospholipid: diacylglycerol acyltransferase (18:1(11Z))
   1-(9Z)-octadecenoyl,2-(11Z)-octadecenoyl-sn-glycerol 3-phosphate + 1,2-Diacyl-sn-glycerol (1,2-di-(9Z)-octadecenoyl, 18:1(9Z)/18:1(9Z)) -> 1-octadec-9-enoyl-sn-glycerol 3-phosphate + Triacylglycerol (18:1(9Z)/18:1(9Z)/18:1(11Z))  (cytosol)
   Genes: Cre02.g106400.t1.1

209. phospholipid: diacylglycerol acyltransferase (18:1(9Z))
   1-(11Z)-octadecenoyl,2-(9Z)-octadecenoyl-sn-glycerol 3-phosphate + 1,2-Diacyl-sn-glycerol (1,2-di-(9Z)-octadecenoyl, 18:1(9Z)/18:1(9Z)) -> 1-octadec-11-enoyl-sn-glycerol 3-phosphate + Triacylglycerol (18:1(9Z)/18:1(9Z)/18:1(9Z))  (cytosol)
   Genes: Cre02.g106400.t1.1

210. phospholipid: diacylglycerol acyltransferase (18:1(11Z))
   1-(9Z)-octadecenoyl,2-(11Z)-octadecenoyl-sn-glycerol 3-phosphate + 1,2-Diacyl-sn-glycerol (1,2-di-(11Z)-octadecenoyl, 18:1(11Z)/18:1(11Z)) -> 1-octadec-9-enoyl-sn-glycerol 3-phosphate + Triacylglycerol (18:1(11Z)/18:1(11Z)/18:1(11Z))  (cytosol)
   Genes: Cre02.g106400.t1.1

211. phospholipid: diacylglycerol acyltransferase (18:1(11Z))
   1-(9Z)-octadecenoyl,2-(11Z)-octadecenoyl-sn-glycerol 3-phosphate + 1,2-Diacyl-sn-glycerol (1-(11Z)-octadecenoyl,2-(9Z)-octadecenoyl, 18:1(11Z)/18:1(9Z)) -> 1-octadec-9-enoyl-sn-glycerol 3-phosphate + Triacylglycerol (18:1(11Z)/18:1(9Z)/18:1(11Z))  (cytosol)
   Genes: Cre02.g106400.t1.1

212. phospholipid: diacylglycerol acyltransferase (18:1(11Z))
   1-(9Z)-octadecenoyl,2-(11Z)-octadecenoyl-sn-glycerol 3-phosphate + 1,2-Diacyl-sn-glycerol (1-(9Z)-octadecenoyl,2-(11Z)-octadecenoyl, 18:1(9Z)/18:1(11Z)) -> 1-octadec-9-enoyl-sn-glycerol 3-phosphate + Triacylglycerol (18:1(9Z)/18:1(11Z)/18:1(11Z))  (cytosol)
   Genes: Cre02.g106400.t1.1

213. phospholipid: diacylglycerol acyltransferase (16:0)
   1-(9Z)-octadecenoyl,2-hexadecanoyl-sn-glycerol 3-phosphate + 1,2-Diacyl-sn-glycerol (1,2-di-(11Z)-octadecenoyl, 18:1(11Z)/18:1(11Z)) -> 1-octadec-9-enoyl-sn-glycerol 3-phosphate + Triacylglycerol (18:1(11Z)/18:1(11Z)/16:0)  (cytosol)
   Genes: Cre02.g106400.t1.1

214. phospholipid: diacylglycerol acyltransferase (16:0)
   1-(9Z)-octadecenoyl,2-hexadecanoyl-sn-glycerol 3-phosphate + 1,2-Diacyl-sn-glycerol (1-(11Z)-octadecenoyl,2-(9Z)-octadecenoyl, 18:1(11Z)/18:1(9Z)) -> 1-octadec-9-enoyl-sn-glycerol 3-phosphate + Triacylglycerol (18:1(11Z)/18:1(9Z)/16:0)  (cytosol)
   Genes: Cre02.g106400.t1.1

215. phospholipid: diacylglycerol acyltransferase (18:1(11Z))
   1-hexadecanoyl,2-(11Z)-octadecenoyl-sn-glycerol 3-phosphate + 1,2-Diacyl-sn-glycerol (1-(9Z)-octadecenoyl,2-(11Z)-octadecenoyl, 18:1(9Z)/18:1(11Z)) -> 1-hexadecanoyl-sn-glycerol 3-phosphate + Triacylglycerol (18:1(9Z)/18:1(11Z)/18:1(11Z))  (cytosol)
   Genes: Cre02.g106400.t1.1

216. phospholipid: diacylglycerol acyltransferase (18:1(11Z))
   1-(11Z)-octadecenoyl,2-(11Z)-octadecenoyl-sn-glycerol 3-phosphate + 1,2-Diacyl-sn-glycerol (1-(9Z)-octadecenoyl,2-(11Z)-octadecenoyl, 18:1(9Z)/18:1(11Z)) -> 1-octadec-11-enoyl-sn-glycerol 3-phosphate + Triacylglycerol (18:1(9Z)/18:1(11Z)/18:1(11Z))  (cytosol)
   Genes: Cre02.g106400.t1.1

217. phospholipid: diacylglycerol acyltransferase (16:0)
   1-(11Z)-octadecenoyl,2-hexadecanoyl-sn-glycerol 3-phosphate + 1,2-Diacyl-sn-glycerol (1-(11Z)-octadecenoyl,2-(9Z)-octadecenoyl, 18:1(11Z)/18:1(9Z)) -> 1-octadec-11-enoyl-sn-glycerol 3-phosphate + Triacylglycerol (18:1(11Z)/18:1(9Z)/16:0)  (cytosol)
   Genes: Cre02.g106400.t1.1

218. phospholipid: diacylglycerol acyltransferase (18:1(11Z))
   1-hexadecanoyl,2-(11Z)-octadecenoyl-sn-glycerol 3-phosphate + 1,2-Diacyl-sn-glycerol (1-(11Z)-octadecenoyl,2-(9Z)-octadecenoyl, 18:1(11Z)/18:1(9Z)) -> 1-hexadecanoyl-sn-glycerol 3-phosphate + Triacylglycerol (18:1(11Z)/18:1(9Z)/18:1(11Z))  (cytosol)
   Genes: Cre02.g106400.t1.1

219. phospholipid: diacylglycerol acyltransferase (18:1(11Z))
   1-(11Z)-octadecenoyl,2-(11Z)-octadecenoyl-sn-glycerol 3-phosphate + 1,2-Diacyl-sn-glycerol (1-(11Z)-octadecenoyl,2-(9Z)-octadecenoyl, 18:1(11Z)/18:1(9Z)) -> 1-octadec-11-enoyl-sn-glycerol 3-phosphate + Triacylglycerol (18:1(11Z)/18:1(9Z)/18:1(11Z))  (cytosol)
   Genes: Cre02.g106400.t1.1

220. phospholipid: diacylglycerol acyltransferase (18:1(11Z))
   1-(11Z)-octadecenoyl,2-(11Z)-octadecenoyl-sn-glycerol 3-phosphate + 1,2-Diacyl-sn-glycerol (1,2-di-(11Z)-octadecenoyl, 18:1(11Z)/18:1(11Z)) -> 1-octadec-11-enoyl-sn-glycerol 3-phosphate + Triacylglycerol (18:1(11Z)/18:1(11Z)/18:1(11Z))  (cytosol)
   Genes: Cre02.g106400.t1.1

221. phospholipid: diacylglycerol acyltransferase (18:1(11Z))
   1-hexadecanoyl,2-(11Z)-octadecenoyl-sn-glycerol 3-phosphate + 1,2-Diacyl-sn-glycerol (1,2-di-(11Z)-octadecenoyl, 18:1(11Z)/18:1(11Z)) -> 1-hexadecanoyl-sn-glycerol 3-phosphate + Triacylglycerol (18:1(11Z)/18:1(11Z)/18:1(11Z))  (cytosol)
   Genes: Cre02.g106400.t1.1

222. glycerol-3-phosphate: acyl-coa acyltransferase (18:0), EC 2.3.1.15
   Glycerol 3-phosphate + octadecanoyl-coa -> 1-octadecanoyl-sn-glycerol 3-phosphate + CoA  (cytosol)
   Genes: Cre06.g273250.t1.2

223. glycerol-3-phosphate: acyl-coa acyltransferase (18:1(9Z))
   Glycerol 3-phosphate + (9Z)-octadecenoyl-coa -> 1-octadec-9-enoyl-sn-glycerol 3-phosphate + CoA  (cytosol)
   Genes: Cre06.g273250.t1.2

224. glycerol-3-phosphate: acyl-coa acyltransferase (18:1(11Z)), EC 2.3.1.15
   Glycerol 3-phosphate + (11Z)-octadecenoyl-coa -> 1-octadec-11-enoyl-sn-glycerol 3-phosphate + CoA  (cytosol)
   Genes: Cre06.g273250.t1.2

225. diacylglycerol kinase (16:0/18:1(11Z))
   ATP + 1,2-Diacyl-sn-glycerol (1-hexadecanoyl,2-(11Z)-octadecenoyl, 16:0/18:1(11Z)) -> ADP + 1-hexadecanoyl,2-(11Z)-octadecenoyl-sn-glycerol 3-phosphate + H+  (cytosol)
   Genes: Cre07.g312400.t1.1 or Cre07.g325550.t1.1

226. phospholipid: diacylglycerol acyltransferase (18:1(11Z))
   1-hexadecanoyl,2-(11Z)-octadecenoyl-sn-glycerol 3-phosphate + 1,2-Diacyl-sn-glycerol (1-hexadecanoyl,2-(11Z)-octadecenoyl, 16:0/18:1(11Z)) -> 1-hexadecanoyl-sn-glycerol 3-phosphate + Triacylglycerol (16:0/18:1(11Z)/18:1(11Z))  (cytosol)
   Genes: Cre02.g106400.t1.1

227. glycerol-3-phosphate acyltransferase (C16:0), EC 2.3.1.15
   Glycerol 3-phosphate + Palmitoyl-ACP (n-C16:0ACP) -> 1-hexadecanoyl-sn-glycerol 3-phosphate + acyl carrier protein  (chloroplast)
   Genes: Cre13.g577100.t1.2 and Cre02.g143000.t1.2

228. 1-hexadecanoyl-sn-glycerol 3-phosphate O-acyltransferase ((9Z)-C18:1) (ACP substrate)
   1-hexadecanoyl-sn-glycerol 3-phosphate + cis-octadec-9-enoyl-[acyl-carrier protein] ((9Z)-n-C18:1) -> acyl carrier protein + 1-hexadecanoyl,2-(9Z)-octadecenoyl-sn-glycerol 3-phosphate  (chloroplast)
   Genes: Cre13.g577100.t1.2 and Cre09.g398289.t1.1

229. phosphatidate phosphatase (16:0/18:1(9Z)), chloroplast
   1-hexadecanoyl,2-(9Z)-octadecenoyl-sn-glycerol 3-phosphate + H2O -> 1,2-Diacyl-sn-glycerol (1-hexadecanoyl,2-(9Z)-octadecenoyl, 16:0/18:1(9Z)) + Phosphate  (chloroplast)
   Genes: Cre05.g230900.t1.1 or Cre05.g240000.t1.2 or Cre12.g506600.t1.2

230. diacylglycerol kinase (16:0/18:1(9Z)), chloroplast
   ATP + 1,2-Diacyl-sn-glycerol (1-hexadecanoyl,2-(9Z)-octadecenoyl, 16:0/18:1(9Z)) -> ADP + 1-hexadecanoyl,2-(9Z)-octadecenoyl-sn-glycerol 3-phosphate + H+  (chloroplast)
   Genes: Cre07.g312400.t1.1 or Cre07.g325550.t1.1

231. 1-hexadecanoyl-sn-glycerol 3-phosphate O-acyltransferase (n-C16:0) (ACP substrate), EC 2.3.1.51
   1-hexadecanoyl-sn-glycerol 3-phosphate + Palmitoyl-ACP (n-C16:0ACP) -> acyl carrier protein + 1,2-dihexadecanoyl-sn-glycerol 3-phosphate  (chloroplast)
   Genes: Cre13.g577100.t1.2 and Cre09.g398289.t1.1

232. Phosphatidate phosphatase (n-C16:0), EC 3.1.3.4
   1,2-dihexadecanoyl-sn-glycerol 3-phosphate + H2O -> 1,2-Diacyl-sn-glycerol (dihexadecanoyl, n-C16:0) + Phosphate  (chloroplast)
   Genes: Cre05.g230900.t1.1 or Cre05.g240000.t1.2 or Cre12.g506600.t1.2

233. diacylglycerol kinase (n-C16:0), EC 2.7.1.107
   1,2-Diacyl-sn-glycerol (dihexadecanoyl, n-C16:0) + ATP -> ADP + H+ + 1,2-dihexadecanoyl-sn-glycerol 3-phosphate  (chloroplast)
   Genes: Cre07.g312400.t1.1 or Cre07.g325550.t1.1

234. sulfolipid synthase (16:0/16:0)
   UDP-6-sulfoquinovose + 1,2-Diacyl-sn-glycerol (dihexadecanoyl, n-C16:0) -> Sulfoquinovosyldiacylglycerol (dihexadecanoyl, n-C16:0) + UDP + H+  (chloroplast)
   Genes: Cre01.g038550.t1.1

235. glycerol-3-phosphate acyltransferase (C18:0), EC 2.3.1.15
   Glycerol 3-phosphate + Octadecanoyl-ACP (n-C18:0ACP) -> 1-octadecanoyl-sn-glycerol 3-phosphate + acyl carrier protein  (chloroplast)
   Genes: Cre13.g577100.t1.2 and Cre02.g143000.t1.2

236. 1-octadecanoyl-sn-glycerol 3-phosphate O-acyltransferase ((9Z)-C18:1) (ACP substrate)
   1-octadecanoyl-sn-glycerol 3-phosphate + cis-octadec-9-enoyl-[acyl-carrier protein] ((9Z)-n-C18:1) -> acyl carrier protein + 1-octadecanoyl,2-(9Z)-octadecenoyl-sn-glycerol 3-phosphate  (chloroplast)
   Genes: Cre13.g577100.t1.2 and Cre09.g398289.t1.1

237. phosphatidate phosphatase (18:0/18:1(9Z)), chloroplast
   1-octadecanoyl,2-(9Z)-octadecenoyl-sn-glycerol 3-phosphate + H2O -> 1,2-Diacyl-sn-glycerol (1-octadecanoyl,2-(9Z)-octadecenoyl, 18:0/18:1(9Z)) + Phosphate  (chloroplast)
   Genes: Cre05.g230900.t1.1 or Cre05.g240000.t1.2 or Cre12.g506600.t1.2

238. diacylglycerol kinase (18:0/18:1(9Z)), chloroplast
   ATP + 1,2-Diacyl-sn-glycerol (1-octadecanoyl,2-(9Z)-octadecenoyl, 18:0/18:1(9Z)) -> ADP + 1-octadecanoyl,2-(9Z)-octadecenoyl-sn-glycerol 3-phosphate + H+  (chloroplast)
   Genes: Cre07.g312400.t1.1 or Cre07.g325550.t1.1

239. glycerol-3-phosphate acyltransferase ((9Z)-C18:1)
   Glycerol 3-phosphate + cis-octadec-9-enoyl-[acyl-carrier protein] ((9Z)-n-C18:1) -> 1-octadec-9-enoyl-sn-glycerol 3-phosphate + acyl carrier protein  (chloroplast)
   Genes: Cre13.g577100.t1.2 and Cre02.g143000.t1.2

240. 1-octadec-9-enoyl-sn-glycerol 3-phosphateO-acyltransferase (n-C16:0) (ACP substrate)
   1-octadec-9-enoyl-sn-glycerol 3-phosphate + Palmitoyl-ACP (n-C16:0ACP) -> acyl carrier protein + 1-(9Z)-octadecenoyl,2-hexadecanoyl-sn-glycerol 3-phosphate  (chloroplast)
   Genes: Cre13.g577100.t1.2 and Cre09.g398289.t1.1

241. phosphatidate phosphatase (18:1(9Z)/16:0)
   1-(9Z)-octadecenoyl,2-hexadecanoyl-sn-glycerol 3-phosphate + H2O -> 1,2-Diacyl-sn-glycerol (1-(9Z)-octadecenoyl,2-hexadecanoyl, 18:1(9Z)/16:0) + Phosphate  (chloroplast)
   Genes: Cre05.g230900.t1.1 or Cre05.g240000.t1.2 or Cre12.g506600.t1.2

242. diacylglycerol kinase (18:1(9Z)/16:0)
   ATP + 1,2-Diacyl-sn-glycerol (1-(9Z)-octadecenoyl,2-hexadecanoyl, 18:1(9Z)/16:0) -> ADP + 1-(9Z)-octadecenoyl,2-hexadecanoyl-sn-glycerol 3-phosphate + H+  (chloroplast)
   Genes: Cre07.g312400.t1.1 or Cre07.g325550.t1.1

243. monogalactosyldiacylglycerol synthase (18:1(9Z)/16:0)
   UDP-galactose + 1,2-Diacyl-sn-glycerol (1-(9Z)-octadecenoyl,2-hexadecanoyl, 18:1(9Z)/16:0) -> UDP + Monogalactosyldiacylglycerol (1-(9Z)-octadecenoyl,2-hexadecanoyl, 18:1(9Z)/16:0) + H+  (chloroplast)
   Genes: Cre13.g585301.t1.1

244. digalactosyldiacylglycerol synthase (18:1(9Z)/16:0)
   Monogalactosyldiacylglycerol (1-(9Z)-octadecenoyl,2-hexadecanoyl, 18:1(9Z)/16:0) + UDP-galactose -> Digalactosyldiacylglycerol (1-(9Z)-octadecenoyl,2-hexadecanoyl, 18:1(9Z)/16:0) + UDP + H+  (chloroplast)
   Genes: Cre13.g583600.t1.2

245. digalatcosyldiacylglycerol palmitate delta7-desaturase (18:1(9Z)/16:1(7Z))
   Digalactosyldiacylglycerol (1-(9Z)-octadecenoyl,2-hexadecanoyl, 18:1(9Z)/16:0) + Oxidized ferredoxin + O2 + 4 NADPH -> Digalactosyldiacylglycerol (1-(9Z)-octadecenoyl,2-(7Z)-hexadecenoyl, 18:1(9Z)/16:1(7Z)) + Reduced ferredoxin + 2 H2O + 4 NADP+  (chloroplast)
   Genes: (Cre13.g590500.t1.1 or Cre09.g397250.t1.2 or Cre06.g288650.t1.2) and (Cre16.g658400.t1.2 or Cre17.g700950.t1.2 or Cre03.g183850.t1.2 or Cre06.g306350.t1.2 or (Cre07.g334800.t1.2 or Cre07.g334800.t2.1))

246. digalactosyl-diacylglycerol galactohydrolase (18:1(9Z)/16:1(7Z))
   Digalactosyldiacylglycerol (1-(9Z)-octadecenoyl,2-(7Z)-hexadecenoyl, 18:1(9Z)/16:1(7Z)) + H2O -> Monogalactosyldiacylglycerol (1-(9Z)-octadecenoyl,2-(7Z)-hexadecenoyl, 18:1(9Z)/16:1(7Z)) + D-Galactose  (chloroplast)
   Genes: Cre01.g026250.t1.2

247. omega-6 desaturase (18:1(9Z)/16:2(7Z,10Z)) (MGDG)
   Monogalactosyldiacylglycerol (1-(9Z)-octadecenoyl,2-(7Z)-hexadecenoyl, 18:1(9Z)/16:1(7Z)) + Oxidized ferredoxin + O2 + 4 NADPH -> Monogalactosyldiacylglycerol (1-(9Z)-octadecenoyl,2-(7Z,10Z)-hexadecadienoyl, 18:1(9Z)/16:2(7Z,10Z)) + Reduced ferredoxin + 2 H2O + 4 NADP+  (chloroplast)
   Genes: Cre13.g590500.t1.1 and (Cre16.g658400.t1.2 or Cre17.g700950.t1.2 or Cre03.g183850.t1.2 or Cre06.g306350.t1.2 or (Cre07.g334800.t1.2 or Cre07.g334800.t2.1))

248. omega-3 desaturase (18:1(9Z)/16:3(7Z,10Z,13Z)) (MGDG)
   Monogalactosyldiacylglycerol (1-(9Z)-octadecenoyl,2-(7Z,10Z)-hexadecadienoyl, 18:1(9Z)/16:2(7Z,10Z)) + Oxidized ferredoxin + O2 + 4 NADPH -> Monogalactosyldiacylglycerol (1-(9Z)-octadecenoyl,2-(7Z,10Z,13Z)-hexadecatrienoyl, 18:1(9Z)/16:3(7Z,10Z,13Z)) + Reduced ferredoxin + 2 H2O + 4 NADP+  (chloroplast)
   Genes: Cre01.g038600.t1.2 and (Cre16.g658400.t1.2 or Cre17.g700950.t1.2 or Cre03.g183850.t1.2 or Cre06.g306350.t1.2 or (Cre07.g334800.t1.2 or Cre07.g334800.t2.1))

249. monogalatcosyldiacylglycerol 16-carbon delta4-desaturase (18:1(9Z)/16:4(4Z,7Z,10Z,13Z))
   Monogalactosyldiacylglycerol (1-(9Z)-octadecenoyl,2-(7Z,10Z,13Z)-hexadecatrienoyl, 18:1(9Z)/16:3(7Z,10Z,13Z)) + Oxidized ferredoxin + O2 + 4 NADPH -> Monogalactosyldiacylglycerol (1-(9Z)-octadecenoyl,2-(4Z,7Z,10Z,13Z)-hexadecatetraenoyl, 18:1(9Z)/16:4(4Z,7Z,10Z,13Z)) + Reduced ferredoxin + 2 H2O + 4 NADP+  (chloroplast)
   Genes: Cre16.g658400.t1.2 or Cre17.g700950.t1.2 or Cre03.g183850.t1.2 or Cre06.g306350.t1.2 or (Cre07.g334800.t1.2 or Cre07.g334800.t2.1)

250. omega-6 desaturase (18:2(9Z,12Z)/16:4(4Z,7Z,10Z,13Z))
   Monogalactosyldiacylglycerol (1-(9Z)-octadecenoyl,2-(4Z,7Z,10Z,13Z)-hexadecatetraenoyl, 18:1(9Z)/16:4(4Z,7Z,10Z,13Z)) + Oxidized ferredoxin + O2 + 4 NADPH -> Monogalactosyldiacylglycerol (1-(9Z,12Z)-octadecadienoyl,2-(4Z,7Z,10Z,13Z)-hexadecatetraenoyl, 18:2(9Z,12Z)/16:4(4Z,7Z,10Z,13Z)) + Reduced ferredoxin + 2 H2O + 4 NADP+  (chloroplast)
   Genes: Cre13.g590500.t1.1 and (Cre16.g658400.t1.2 or Cre17.g700950.t1.2 or Cre03.g183850.t1.2 or Cre06.g306350.t1.2 or (Cre07.g334800.t1.2 or Cre07.g334800.t2.1))

251. omega-3 desaturase (18:3(9Z,12Z,15Z)/16:4(4Z,7Z,10Z,13Z)) (MGDG)
   Monogalactosyldiacylglycerol (1-(9Z,12Z)-octadecadienoyl,2-(4Z,7Z,10Z,13Z)-hexadecatetraenoyl, 18:2(9Z,12Z)/16:4(4Z,7Z,10Z,13Z)) + Oxidized ferredoxin + O2 + 4 NADPH -> Monogalactosyldiacylglycerol (1-(9Z,12Z,15Z)-octadecatrienoyl,2-(4Z,7Z,10Z,13Z)-hexadecatetraenoyl, 18:3(9Z,12Z,15Z)/16:4(4Z,7Z,10Z,13Z)) + Reduced ferredoxin + 2 H2O + 4 NADP+  (chloroplast)
   Genes: Cre01.g038600.t1.2 and (Cre16.g658400.t1.2 or Cre17.g700950.t1.2 or Cre03.g183850.t1.2 or Cre06.g306350.t1.2 or (Cre07.g334800.t1.2 or Cre07.g334800.t2.1))

252. omega-6 desaturase (18:2(9Z,12Z)/16:3(7Z,10Z,13Z)) (MGDG)
   Monogalactosyldiacylglycerol (1-(9Z)-octadecenoyl,2-(7Z,10Z,13Z)-hexadecatrienoyl, 18:1(9Z)/16:3(7Z,10Z,13Z)) + Oxidized ferredoxin + O2 + 4 NADPH -> Monogalactosyldiacylglycerol (1-(9Z,12Z)-octadecadienoyl,2-(7Z,10Z,13Z)-hexadecatrienoyl, 18:2(9Z,12Z)/16:3(7Z,10Z,13Z)) + Reduced ferredoxin + 2 H2O + 4 NADP+  (chloroplast)
   Genes: Cre13.g590500.t1.1 and (Cre16.g658400.t1.2 or Cre17.g700950.t1.2 or Cre03.g183850.t1.2 or Cre06.g306350.t1.2 or (Cre07.g334800.t1.2 or Cre07.g334800.t2.1))

253. monogalatcosyldiacylglycerol 16-carbon delta4-desaturase (18:2(9Z,12Z)/16:4(4Z,7Z,10Z,13Z))
   Monogalactosyldiacylglycerol (1-(9Z,12Z)-octadecadienoyl,2-(7Z,10Z,13Z)-hexadecatrienoyl, 18:2(9Z,12Z)/16:3(7Z,10Z,13Z)) + Oxidized ferredoxin + O2 + 4 NADPH -> Monogalactosyldiacylglycerol (1-(9Z,12Z)-octadecadienoyl,2-(4Z,7Z,10Z,13Z)-hexadecatetraenoyl, 18:2(9Z,12Z)/16:4(4Z,7Z,10Z,13Z)) + Reduced ferredoxin + 2 H2O + 4 NADP+  (chloroplast)
   Genes: Cre16.g658400.t1.2 or Cre17.g700950.t1.2 or Cre03.g183850.t1.2 or Cre06.g306350.t1.2 or (Cre07.g334800.t1.2 or Cre07.g334800.t2.1)

254. omega-3 desaturase (18:3(9Z,12Z,15Z)/16:3(7Z,10Z,13Z)) (MGDG)
   Monogalactosyldiacylglycerol (1-(9Z,12Z)-octadecadienoyl,2-(7Z,10Z,13Z)-hexadecatrienoyl, 18:2(9Z,12Z)/16:3(7Z,10Z,13Z)) + Oxidized ferredoxin + O2 + 4 NADPH -> Monogalactosyldiacylglycerol (1-(9Z,12Z,15Z)-octadecatrienoyl,2-(7Z,10Z,13Z)-hexadecatrienoyl, 18:3(9Z,12Z,15Z)/16:3(7Z,10Z,13Z)) + Reduced ferredoxin + 2 H2O + 4 NADP+  (chloroplast)
   Genes: Cre01.g038600.t1.2 and (Cre16.g658400.t1.2 or Cre17.g700950.t1.2 or Cre03.g183850.t1.2 or Cre06.g306350.t1.2 or (Cre07.g334800.t1.2 or Cre07.g334800.t2.1))

255. omega-3 desaturase (18:3(9Z,12Z,15Z)/16:4(4Z,7Z,10Z,13Z)) (MGDG)
   Monogalactosyldiacylglycerol (1-(9Z,12Z,15Z)-octadecatrienoyl,2-(7Z,10Z,13Z)-hexadecatrienoyl, 18:3(9Z,12Z,15Z)/16:3(7Z,10Z,13Z)) + Oxidized ferredoxin + O2 + 4 NADPH -> Monogalactosyldiacylglycerol (1-(9Z,12Z,15Z)-octadecatrienoyl,2-(4Z,7Z,10Z,13Z)-hexadecatetraenoyl, 18:3(9Z,12Z,15Z)/16:4(4Z,7Z,10Z,13Z)) + Reduced ferredoxin + 2 H2O + 4 NADP+  (chloroplast)
   Genes: Cre01.g038600.t1.2 and (Cre16.g658400.t1.2 or Cre17.g700950.t1.2 or Cre03.g183850.t1.2 or Cre06.g306350.t1.2 or (Cre07.g334800.t1.2 or Cre07.g334800.t2.1))

256. omega-6 desaturase (18:2(9Z,12Z)/16:2(7Z,10Z)) (MGDG)
   Monogalactosyldiacylglycerol (1-(9Z)-octadecenoyl,2-(7Z,10Z)-hexadecadienoyl, 18:1(9Z)/16:2(7Z,10Z)) + Oxidized ferredoxin + O2 + 4 NADPH -> Monogalactosyldiacylglycerol (1-(9Z,12Z)-octadecadienoyl,2-(7Z,10Z)-hexadecadienoyl, 18:2(9Z,12Z)/16:2(7Z,10Z)) + Reduced ferredoxin + 2 H2O + 4 NADP+  (chloroplast)
   Genes: Cre13.g590500.t1.1 and (Cre16.g658400.t1.2 or Cre17.g700950.t1.2 or Cre03.g183850.t1.2 or Cre06.g306350.t1.2 or (Cre07.g334800.t1.2 or Cre07.g334800.t2.1))

257. monogalatcosyldiacylglycerol 16-carbon delta4-desaturase (18:2(9Z,12Z)/16:3(4Z,7Z,10Z))
   Monogalactosyldiacylglycerol (1-(9Z,12Z)-octadecadienoyl,2-(7Z,10Z)-hexadecadienoyl, 18:2(9Z,12Z)/16:2(7Z,10Z)) + Oxidized ferredoxin + O2 + 4 NADPH -> Monogalactosyldiacylglycerol (1-(9Z,12Z)-octadecadienoyl,2-(4Z,7Z,10Z)-hexadecatrienoyl, 18:2(9Z,12Z)/16:3(4Z,7Z,10Z)) + Reduced ferredoxin + 2 H2O + 4 NADP+  (chloroplast)
   Genes: Cre16.g658400.t1.2 or Cre17.g700950.t1.2 or Cre03.g183850.t1.2 or Cre06.g306350.t1.2 or (Cre07.g334800.t1.2 or Cre07.g334800.t2.1)

258. omega-3 desaturase (18:2(9Z,12Z)/16:4(4Z,7Z,10Z,13Z))
   Monogalactosyldiacylglycerol (1-(9Z,12Z)-octadecadienoyl,2-(4Z,7Z,10Z)-hexadecatrienoyl, 18:2(9Z,12Z)/16:3(4Z,7Z,10Z)) + Oxidized ferredoxin + O2 + 4 NADPH -> Monogalactosyldiacylglycerol (1-(9Z,12Z)-octadecadienoyl,2-(4Z,7Z,10Z,13Z)-hexadecatetraenoyl, 18:2(9Z,12Z)/16:4(4Z,7Z,10Z,13Z)) + Reduced ferredoxin + 2 H2O + 4 NADP+  (chloroplast)
   Genes: Cre01.g038600.t1.2 and (Cre16.g658400.t1.2 or Cre17.g700950.t1.2 or Cre03.g183850.t1.2 or Cre06.g306350.t1.2 or (Cre07.g334800.t1.2 or Cre07.g334800.t2.1))

259. omega-3 desaturase (18:3(9Z,12Z,15Z)/16:3(4Z,7Z,10Z)) (MGDG)
   Monogalactosyldiacylglycerol (1-(9Z,12Z)-octadecadienoyl,2-(4Z,7Z,10Z)-hexadecatrienoyl, 18:2(9Z,12Z)/16:3(4Z,7Z,10Z)) + Oxidized ferredoxin + O2 + 4 NADPH -> Monogalactosyldiacylglycerol (1-(9Z,12Z,15Z)-octadecatrienoyl,2-(4Z,7Z,10Z)-hexadecatrienoyl, 18:3(9Z,12Z,15Z)/16:3(4Z,7Z,10Z)) + Reduced ferredoxin + 2 H2O + 4 NADP+  (chloroplast)
   Genes: Cre01.g038600.t1.2 and (Cre16.g658400.t1.2 or Cre17.g700950.t1.2 or Cre03.g183850.t1.2 or Cre06.g306350.t1.2 or (Cre07.g334800.t1.2 or Cre07.g334800.t2.1))

260. monogalatcosyldiacylglycerol 16-carbon delta4-desaturase (18:3(9Z,12Z,15Z)/16:4(4Z,7Z,10Z,13Z))
   Monogalactosyldiacylglycerol (1-(9Z,12Z,15Z)-octadecatrienoyl,2-(4Z,7Z,10Z)-hexadecatrienoyl, 18:3(9Z,12Z,15Z)/16:3(4Z,7Z,10Z)) + Oxidized ferredoxin + O2 + 4 NADPH -> Monogalactosyldiacylglycerol (1-(9Z,12Z,15Z)-octadecatrienoyl,2-(4Z,7Z,10Z,13Z)-hexadecatetraenoyl, 18:3(9Z,12Z,15Z)/16:4(4Z,7Z,10Z,13Z)) + Reduced ferredoxin + 2 H2O + 4 NADP+  (chloroplast)
   Genes: Cre16.g658400.t1.2 or Cre17.g700950.t1.2 or Cre03.g183850.t1.2 or Cre06.g306350.t1.2 or (Cre07.g334800.t1.2 or Cre07.g334800.t2.1)

261. omega-3 desaturase (18:2(9Z,12Z)/16:3(7Z,10Z,13Z)) (MGDG)
   Monogalactosyldiacylglycerol (1-(9Z,12Z)-octadecadienoyl,2-(7Z,10Z)-hexadecadienoyl, 18:2(9Z,12Z)/16:2(7Z,10Z)) + Oxidized ferredoxin + O2 + 4 NADPH -> Monogalactosyldiacylglycerol (1-(9Z,12Z)-octadecadienoyl,2-(7Z,10Z,13Z)-hexadecatrienoyl, 18:2(9Z,12Z)/16:3(7Z,10Z,13Z)) + Reduced ferredoxin + 2 H2O + 4 NADP+  (chloroplast)
   Genes: Cre01.g038600.t1.2 and (Cre16.g658400.t1.2 or Cre17.g700950.t1.2 or Cre03.g183850.t1.2 or Cre06.g306350.t1.2 or (Cre07.g334800.t1.2 or Cre07.g334800.t2.1))

262. omega-3 desaturase (18:3(9Z,12Z,15Z)/16:2(7Z,10Z)) (MGDG)
   Monogalactosyldiacylglycerol (1-(9Z,12Z)-octadecadienoyl,2-(7Z,10Z)-hexadecadienoyl, 18:2(9Z,12Z)/16:2(7Z,10Z)) + Oxidized ferredoxin + O2 + 4 NADPH -> Monogalactosyldiacylglycerol (1-(9Z,12Z,15Z)-octadecatrienoyl,2-(7Z,10Z)-hexadecadienoyl, 18:3(9Z,12Z,15Z)/16:2(7Z,10Z)) + Reduced ferredoxin + 2 H2O + 4 NADP+  (chloroplast)
   Genes: Cre01.g038600.t1.2 and (Cre16.g658400.t1.2 or Cre17.g700950.t1.2 or Cre03.g183850.t1.2 or Cre06.g306350.t1.2 or (Cre07.g334800.t1.2 or Cre07.g334800.t2.1))

263. monogalatcosyldiacylglycerol 16-carbon delta4-desaturase (18:3(9Z,12Z,15Z)/16:3(4Z,7Z,10Z))
   Monogalactosyldiacylglycerol (1-(9Z,12Z,15Z)-octadecatrienoyl,2-(7Z,10Z)-hexadecadienoyl, 18:3(9Z,12Z,15Z)/16:2(7Z,10Z)) + Oxidized ferredoxin + O2 + 4 NADPH -> Monogalactosyldiacylglycerol (1-(9Z,12Z,15Z)-octadecatrienoyl,2-(4Z,7Z,10Z)-hexadecatrienoyl, 18:3(9Z,12Z,15Z)/16:3(4Z,7Z,10Z)) + Reduced ferredoxin + 2 H2O + 4 NADP+  (chloroplast)
   Genes: Cre16.g658400.t1.2 or Cre17.g700950.t1.2 or Cre03.g183850.t1.2 or Cre06.g306350.t1.2 or (Cre07.g334800.t1.2 or Cre07.g334800.t2.1)

264. omega-3 desaturase (18:3(9Z,12Z,15Z)/16:3(7Z,10Z,13Z)) (MGDG)
   Monogalactosyldiacylglycerol (1-(9Z,12Z,15Z)-octadecatrienoyl,2-(7Z,10Z)-hexadecadienoyl, 18:3(9Z,12Z,15Z)/16:2(7Z,10Z)) + Oxidized ferredoxin + O2 + 4 NADPH -> Monogalactosyldiacylglycerol (1-(9Z,12Z,15Z)-octadecatrienoyl,2-(7Z,10Z,13Z)-hexadecatrienoyl, 18:3(9Z,12Z,15Z)/16:3(7Z,10Z,13Z)) + Reduced ferredoxin + 2 H2O + 4 NADP+  (chloroplast)
   Genes: Cre01.g038600.t1.2 and (Cre16.g658400.t1.2 or Cre17.g700950.t1.2 or Cre03.g183850.t1.2 or Cre06.g306350.t1.2 or (Cre07.g334800.t1.2 or Cre07.g334800.t2.1))

265. omega-6 desaturase (18:2(9Z,12Z)/16:1(7Z)) (MGDG)
   Monogalactosyldiacylglycerol (1-(9Z)-octadecenoyl,2-(7Z)-hexadecenoyl, 18:1(9Z)/16:1(7Z)) + Oxidized ferredoxin + O2 + 4 NADPH -> Monogalactosyldiacylglycerol (1-(9Z,12Z)-octadecadienoyl,2-(7Z)-hexadecenoyl, 18:2(9Z,12Z)/16:1(7Z)) + Reduced ferredoxin + 2 H2O + 4 NADP+  (chloroplast)
   Genes: Cre13.g590500.t1.1 and (Cre16.g658400.t1.2 or Cre17.g700950.t1.2 or Cre03.g183850.t1.2 or Cre06.g306350.t1.2 or (Cre07.g334800.t1.2 or Cre07.g334800.t2.1))

266. omega-6 desaturase (18:2(9Z,12Z)/16:2(7Z,10Z)) (MGDG)
   Monogalactosyldiacylglycerol (1-(9Z,12Z)-octadecadienoyl,2-(7Z)-hexadecenoyl, 18:2(9Z,12Z)/16:1(7Z)) + Oxidized ferredoxin + O2 + 4 NADPH -> Monogalactosyldiacylglycerol (1-(9Z,12Z)-octadecadienoyl,2-(7Z,10Z)-hexadecadienoyl, 18:2(9Z,12Z)/16:2(7Z,10Z)) + Reduced ferredoxin + 2 H2O + 4 NADP+  (chloroplast)
   Genes: Cre13.g590500.t1.1 and (Cre16.g658400.t1.2 or Cre17.g700950.t1.2 or Cre03.g183850.t1.2 or Cre06.g306350.t1.2 or (Cre07.g334800.t1.2 or Cre07.g334800.t2.1))

Subsystem: Glycerolipid metabolism